One subsystem of AGORA2 Streptococcus pneumoniae R6M2 PG, a genome-scale metabolic model of Streptococcus pneumoniae R6M2 PG, version 2.01: 21 reactions and 1 gene.

1. oxidoreductase, EC 1.14.13.-
   2-Octaprenyl-3-methyl-6-methoxy-1,4-benzoquinone + NADPH + O2 => H2O + NADP+ + 2-Octaprenyl-3-methyl-5-hydroxy-6-methoxy-1,4-benzoquinone  (cytosol)

2. 3-demethylubiquinone-9 3-o-methyltransferase, EC 2.1.1.64
   S-Adenosyl-L-methionine + 2-Octaprenyl-3-methyl-5-hydroxy-6-methoxy-1,4-benzoquinone <=> S-Adenosyl-L-homocysteine + Ubiquinone-8  (cytosol)

3. S-adenosylmethione:2-demthylmenaquinone methyltransferase (menaquinone 7), reversed, EC 2.1.1.163
   S-Adenosyl-L-homocysteine + H+ + Menaquinone 7 => 2-Demethylmenaquinone 7 + S-Adenosyl-L-methionine  (cytosol)

4. 1,4-dihydroxy-2-naphthoate polyprenyltransferase, EC 2.5.1.74
   2-Demethylmenaquinone 7 + CO2 + NADH + Diphosphate => 1,4-Dihydroxy-2-naphthoate + all-trans-Heptaprenyl diphosphate + NAD+  (cytosol)

5. 1,4-dihydroxy-2-naphthoate octaprenyltransferase, EC 2.5.1.74
   1,4-Dihydroxy-2-naphthoate + H+ + all-trans-Octaprenyl diphosphate => 2-Demethylmenaquinol 8 + CO2 + Diphosphate  (cytosol)

6. S-adenosylmethione:2-demthylmenaquinone methyltransferase (menaquinone 8)
   2-Demethylmenaquinone 8 + S-Adenosyl-L-methionine <=> S-Adenosyl-L-homocysteine + H+ + Menaquinone 8  (cytosol)
   Genes: 1089300.3.394.peg

7. 3-Dimethylubiquinonol 3-methyltransferase, EC 2.1.1.64
   2-Octaprenyl-3-methyl-5-hydroxy-6-methoxy-1,4-benzoquinol + S-Adenosyl-L-methionine => S-Adenosyl-L-homocysteine + H+ + Ubiquinol-8  (cytosol)

8. 2-octaprenyl-6-hydroxyphenol methylase, EC 2.1.1.222, 2.1.1.64
   2-Octaprenyl-6-hydroxyphenol + S-Adenosyl-L-methionine => 2-Octaprenyl-6-methoxyphenol + S-Adenosyl-L-homocysteine + H+  (cytosol)

9. 2-octaprenyl-6-methoxyphenol hydroxylase, EC 1.14.13.-
   2-Octaprenyl-6-methoxyphenol + O2 => 2-Octaprenyl-6-methoxy-1,4-benzoquinone + H2O  (cytosol)

10. 2-octaprenyl-6-methoxyphenol hydroxylase (anaerobic), EC 1.14.13.-
   2-Octaprenyl-6-methoxyphenol + 2 ATP + 3 H2O + NAD+ => 2-Octaprenyl-6-methoxy-1,4-benzoquinol + 2 ADP + 3 H+ + NADH + 2 phosphate  (cytosol)

11. 2-Octaprenyl-6-methoxy-benzoquinol methylase, EC 2.1.1.201
   2-Octaprenyl-6-methoxy-1,4-benzoquinol + S-Adenosyl-L-methionine => 2-Octaprenyl-3-methyl-6-methoxy- 1,4-benzoquinol + S-Adenosyl-L-homocysteine + H+  (cytosol)

12. 2-Octaprenyl-3-methyl-6-methoxy-1,4-benzoquinol hydroxylase (anaerobic), EC 1.14.13.-
   2-Octaprenyl-3-methyl-6-methoxy- 1,4-benzoquinol + 2 ATP + 3 H2O + NAD+ => 2-Octaprenyl-3-methyl-5-hydroxy-6-methoxy-1,4-benzoquinol + 2 ADP + 3 H+ + NADH + 2 phosphate  (cytosol)

13. Chorismate pyruvate lyase, EC 4.1.3.40
   chorismate => 4-hydroxybenzoate + Pyruvate  (cytosol)

14. Hydroxybenzoate octaprenyltransferase, EC 2.5.1.39
   4-hydroxybenzoate + all-trans-Octaprenyl diphosphate => 3-Octaprenyl-4-hydroxybenzoate + Diphosphate  (cytosol)

15. Octaprenyl-hydroxybenzoate decarboxylase, EC 4.1.1.-
   3-Octaprenyl-4-hydroxybenzoate + H+ => 2-Octaprenylphenol + CO2  (cytosol)

16. 2-Octaprenylphenol hydroxylase (anaerobic)
   2-Octaprenylphenol + 2 ATP + 3 H2O + NAD+ => 2-Octaprenyl-6-hydroxyphenol + 2 ADP + 3 H+ + NADH + 2 phosphate  (cytosol)

17. 2 succinyl 6 hydroxy 2 4 cyclohexadiene 1 carboxylate synthase, EC 4.2.99.20, 2.2.1.9
   2-Oxoglutarate + H+ + Isochorismate <=> 2-Succinyl-6-hydroxy-2,4-cyclohexadiene-1-carboxylate + CO2 + Pyruvate  (cytosol)

18. O-succinylbenzoate-CoA synthase, EC 4.2.1.-
   2-Succinyl-6-hydroxy-2,4-cyclohexadiene-1-carboxylate => H2O + o-Succinylbenzoate  (cytosol)

19. o-succinylbenzoate-CoA ligase, EC 6.2.1.26
   ATP + CoA + o-Succinylbenzoate => AMP + Diphosphate + O-Succinylbenzoyl-CoA  (cytosol)

20. naphthoate synthase, EC 4.1.3.36
   O-Succinylbenzoyl-CoA => CoA + 1,4-Dihydroxy-2-naphthoate  (cytosol)

21. isochorismate synthase, EC 5.4.99.6
   chorismate <=> Isochorismate  (cytosol)

Subsystem: Ubiquinone and other terpenoid-quinone biosynthesis